One subsystem of 84023.0 (lanl/friendlyNets), a genome-scale metabolic model of Clostridium autoethanogenum: 16 reactions and 18 genes.
The model file names no subsystems; reactions are grouped by the subsystem or pathway that their identifiers have in BiGG, VMH, KEGG or MetaCyc, so a group may be only a fragment of its pathway.

1. 5-Amino-2-oxopentanoate:2-oxoglutarate aminotransferase, EC 2.6.1.9
   L-histidinol-phosphate + 2-Oxoglutarate ⇌ imidazole acetol-phosphate + L-Glutamate  (cytosol)
   Genes: WP_013237837.1

2. N-Formyl-L-glutamate amidohydrolase, EC 3.5.1.68
   N-Formyl-L-glutamate + H2O ⇌ L-Glutamate + Formate  (cytosol)
   Genes: WP_013239093.1

3. N-Formimino-L-glutamate formiminohydrolase, EC 3.5.3.8
   Formamide + L-Glutamate → H2O + N-Formimino-L-glutamate  (cytosol)
   Genes: WP_013238792.1

4. 5-Formiminotetrahydrofolate:L-glutamate N-formiminotransferase, EC 2.1.2.5
   L-Glutamate + 5-Formiminotetrahydrofolate ⇌ Tetrahydrofolate + N-Formimino-L-glutamate  (cytosol)
   Genes: WP_013238800.1 or WP_013238800.1

5. 1-(5-phospho-D-ribosyl)-ATP:diphosphate phospho-alpha-D-ribosyl-transferase, EC 2.4.2.17
   ATP + PRPP → Phosphoribosyl-ATP + PPi + H+  (cytosol)
   Genes: WP_023163075.1 or WP_013237831.1

6. Phosphoribosyl-ATP pyrophosphohydrolase, EC 3.6.1.31
   H2O + Phosphoribosyl-ATP → PPi + 2 H+ + Phosphoribosyl-AMP  (cytosol)
   Genes: WP_013237840.1

7. 1-(5-phospho-D-ribosyl)-AMP 1,6-hydrolase, EC 3.5.4.19
   Phosphoribosyl-AMP + H2O ⇌ phosphoribosylformiminoaicar-phosphate  (cytosol)
   Genes: WP_023163077.1

8. N-(5'-Phospho-D-ribosylformimino)-5-amino-1- (5''-phospho-D-ribosyl)-4-imidazolecarboxamide ketol-isomerase, EC 5.3.1.16
   H+ + phosphoribosylformiminoaicar-phosphate ⇌ phosphoribulosylformimino-AICAR-phosphate  (cytosol)
   Genes: WP_013237836.1

9. Imidazole-glycerol-3-phosphate synthase, EC 2.4.2.-, 4.1.3.-, 4.3.2.10
   L-Glutamine + phosphoribulosylformimino-AICAR-phosphate → D-erythro-imidazol-glycerol-phosphate + L-Glutamate + 2 H+ + AICAR  (cytosol)
   Genes: WP_013237838.1 or WP_242825714.1

10. D-erythro-1-(Imidazol-4-yl)glycerol 3-phosphate hydro-lyase, EC 4.2.1.19
   D-erythro-imidazol-glycerol-phosphate → H2O + imidazole acetol-phosphate  (cytosol)
   Genes: WP_023163076.1

11. L-Histidinol-phosphate phosphohydrolase, EC 3.1.3.15
   H2O + L-histidinol-phosphate → L-Histidinol + Phosphate  (cytosol)
   Genes: WP_023163080.1

12. L-Histidinol:NAD+ oxidoreductase, EC 1.1.1.23
   NAD + L-Histidinol ⇌ L-Histidinal + NADH + H+  (cytosol)
   Genes: WP_013237833.1

13. L-Histidinal:NAD+ oxidoreductase, EC 1.1.1.23
   H2O + NAD + L-Histidinal → NADH + 2 H+ + L-Histidine  (cytosol)
   Genes: WP_013237833.1

14. L-histidine ammonia-lyase (urocanate-forming), EC 4.3.1.3
   L-Histidine → Urocanate + NH3  (cytosol)
   Genes: WP_013239913.1 or WP_013238796.1

15. 4,5-Dihydro-4-oxo-5-imidazolepropanoate hydro-lyase, EC 4.2.1.49
   H+ + 4-Imidazolone-5-propanoate ⇌ H2O + Urocanate  (cytosol)
   Genes: WP_023161726.1

16. 4-imidazolone-5-propanoate amidohydrolase, EC 3.5.2.7
   4-Imidazolone-5-propanoate + H2O + H+ → N-Formimino-L-glutamate  (cytosol)
   Genes: WP_023161725.1

Genes: WP_013237837.1, WP_013239913.1, WP_013238796.1, WP_023163075.1, WP_013237831.1, WP_023163080.1, WP_013237833.1, WP_013239093.1, WP_023163077.1, WP_013237836.1, WP_023161725.1, WP_013237838.1, WP_242825714.1, WP_013238792.1, WP_013237840.1, WP_023161726.1, WP_023163076.1, WP_013238800.1

Subsystem: Histidine metabolism